A KEGG organism pathway
Organism: Bacillus thuringiensis serovar thuringiensis IS5056 (Prokaryotes > Bacteria > Bacilli > Bacillus)
Genes are placed on KEGG's reference pathway by orthology. The organism may not use every step.
Only part of this genome's gene assignments is listed here.

## Reactions
Adenylyl-[sulfur-carrier protein] => Thiocarboxy-[sulfur-carrier protein]. [Enzyme]-S-sulfanylcysteine + Adenylyl-[sulfur-carrier protein] + Reduced acceptor <=> AMP + Thiocarboxy-[sulfur-carrier protein] + [Enzyme]-cysteine + Acceptor (R07461, EC 2.8.1.4). Catalysed by tRNA uracil 4-sulfurtransferase: H175_ch4744.
1-Deoxy-D-xylulose 5-phosphate + Iminoglycine + Thiocarboxy-[sulfur-carrier protein] => 2-[(2R,5Z)-2-Carboxy-4-methylthiazol-5(2H)-ylidene]ethyl phosphate. 1-Deoxy-D-xylulose 5-phosphate + Iminoglycine + Thiocarboxy-[sulfur-carrier protein] <=> 2-[(2R,5Z)-2-Carboxy-4-methylthiazol-5(2H)-ylidene]ethyl phosphate + Sulfur-carrier protein + 2 H2O (R10247, EC 2.8.1.10). Catalysed by thiazole synthase: H175_ch0716.
2-[(2R,5Z)-2-Carboxy-4-methylthiazol-5(2H)-ylidene]ethyl phosphate <=> 2-(2-Carboxy-4-methylthiazol-5-yl)ethyl phosphate (R09977, EC 5.3.99.10). Catalysed by thiazole tautomerase (transcriptional regulator TenI): H175_ch0713.
Thiamine => 4-Amino-5-hydroxymethyl-2-methylpyrimidine + 5-(2-Hydroxyethyl)-4-methylthiazole. Thiamine + H2O <=> 4-Amino-5-hydroxymethyl-2-methylpyrimidine + 5-(2-Hydroxyethyl)-4-methylthiazole + H+ (R02133, EC 3.5.99.2). Catalysed by thiaminase (transcriptional activator TenA): H175_ch0709, H175_ch2584.
4-Amino-5-aminomethyl-2-methylpyrimidine => 4-Amino-5-hydroxymethyl-2-methylpyrimidine. 4-Amino-5-aminomethyl-2-methylpyrimidine + H2O <=> 4-Amino-5-hydroxymethyl-2-methylpyrimidine + Ammonia (R09993, EC 3.5.99.2). Catalysed by thiaminase (transcriptional activator TenA): H175_ch0709, H175_ch2584.

Name of this pathway: Thiamine metabolism - Bacillus thuringiensis serovar thuringiensis IS5056
KEGG pathway btht00730
Class: Metabolism > Metabolism of cofactors and vitamins
